Polyamine Metabolism in Acinetobacter baumannii ATCC 17978
Subsystem of Acinetobacter baumannii ATCC 17978 SEED model (ModelSEED/ProjectNotebooks), a genome-scale metabolic model of Acinetobacter baumannii ATCC 17978. It holds 3 reactions and 2 genes.

1. L-Arginine carboxy-lyase (rxn00405), EC 4.1.1.19
   L-Arginine + H+ -> CO2 + Agmatine  (cytosol)
   Genes: peg.2673

2. L-Ornithine carboxy-lyase (rxn00470), EC 4.1.1.17
   Ornithine + H+ -> CO2 + Putrescine  (cytosol)
   Genes: peg.2673

3. Methylthioadenosine methylthioribohydrolase (rxn01021), EC 3.2.2.9
   H2O + 5-Methylthioadenosine <-> Adenine + 5-Methylthio-D-ribose  (cytosol)
   Genes: peg.47

Genes: peg.2673, peg.47